KBase model GCF_001698145.1: Histidine metabolism
Organism: Leuconostoc lactis
10 reactions and 10 genes.
The model file names no subsystems; reactions are grouped by the subsystem or pathway that their identifiers have in BiGG, VMH, KEGG or MetaCyc, so a group may be only a fragment of its pathway.

- 2-Oxoglutarate + L-histidinol-phosphate <=> L-Glutamate + imidazole acetol-phosphate in the cytosol. 5-Amino-2-oxopentanoate:2-oxoglutarate aminotransferase (EC 2.6.1.9), encoded by BCR17_RS06185. KEGG R03243.
- ATP + PRPP => PPi + H+ + Phosphoribosyl-ATP in the cytosol. 1-(5-phospho-D-ribosyl)-ATP:diphosphate phospho-alpha-D-ribosyl-transferase (EC 2.4.2.17), encoded by BCR17_RS06145 or BCR17_RS06145. KEGG R01071.
- H2O + Phosphoribosyl-ATP => PPi + 2 H+ + Phosphoribosyl-AMP in the cytosol. Phosphoribosyl-ATP pyrophosphohydrolase (EC 3.6.1.31), encoded by BCR17_RS06180. KEGG R04035.
- H2O + Phosphoribosyl-AMP <=> phosphoribosylformiminoaicar-phosphate in the cytosol. 1-(5-phospho-D-ribosyl)-AMP 1,6-hydrolase (EC 3.5.4.19), encoded by BCR17_RS06180. KEGG R04037.
- H+ + phosphoribosylformiminoaicar-phosphate <=> phosphoribulosylformimino-AICAR-phosphate in the cytosol. N-(5'-Phospho-D-ribosylformimino)-5-amino-1- (5''-phospho-D-ribosyl)-4-imidazolecarboxamide ketol-isomerase (EC 5.3.1.16), encoded by BCR17_RS06165. KEGG R04640.
- L-Glutamine + phosphoribulosylformimino-AICAR-phosphate => L-Glutamate + 2 H+ + D-erythro-imidazol-glycerol-phosphate + AICAR in the cytosol. Imidazole-glycerol-3-phosphate synthase (EC 2.4.2.-, 4.1.3.-, 4.3.2.10), encoded by BCR17_RS06170 and BCR17_RS06160. KEGG R04558.
- D-erythro-imidazol-glycerol-phosphate => H2O + imidazole acetol-phosphate in the cytosol. D-erythro-1-(Imidazol-4-yl)glycerol 3-phosphate hydro-lyase (EC 4.2.1.19), encoded by BCR17_RS06155. KEGG R03457.
- H2O + L-histidinol-phosphate => Phosphate + L-Histidinol in the cytosol. L-Histidinol-phosphate phosphohydrolase (EC 3.1.3.15), encoded by BCR17_RS03300 and BCR17_RS06140. KEGG R03013.
- NAD + L-Histidinol <=> NADH + H+ + L-Histidinal in the cytosol. L-Histidinol:NAD+ oxidoreductase (EC 1.1.1.23), encoded by BCR17_RS06150. KEGG R03012.
- H2O + NAD + L-Histidinal => NADH + 2 H+ + L-Histidine in the cytosol. L-Histidinal:NAD+ oxidoreductase (EC 1.1.1.23), encoded by BCR17_RS06150. KEGG R01163.